A KEGG organism pathway
Organism: Coraliomargarita akajimensis (Prokaryotes > Bacteria > Verrucomicrobiota > Coraliomargarita)
Derived from the reference map by orthology, which does not show that the pathway is active here.

Reaction sequence 1
1. Acetyl-[acyl-carrier protein] + Malonyl-[acyl-carrier protein] => Acetoacetyl-[acp]. Acetyl-[acyl-carrier protein] + Malonyl-[acyl-carrier protein] <=> Acetoacetyl-[acp] + CO2 + Acyl-carrier protein (R04355, EC 2.3.1.179). Catalysed by 3-oxoacyl-[acyl-carrier-protein] synthase II: Caka_1317, Caka_1850.
2. Acetoacetyl-[acp] => (3R)-3-Hydroxybutanoyl-[acyl-carrier protein]. (3R)-3-Hydroxybutanoyl-[acyl-carrier protein] + NADP+ <=> Acetoacetyl-[acp] + NADPH + H+ (R04533, EC 1.1.1.100). Catalysed by 3-oxoacyl-[acyl-carrier protein] reductase: Caka_1319, Caka_2377.
3. (3R)-3-Hydroxybutanoyl-[acyl-carrier protein] => But-2-enoyl-[acyl-carrier protein]. (3R)-3-Hydroxybutanoyl-[acyl-carrier protein] <=> But-2-enoyl-[acyl-carrier protein] + H2O (R04428, EC 4.2.1.59). Catalysed by 3-hydroxyacyl-[acyl-carrier-protein] dehydratase: Caka_1903; UDP-3-O-[3-hydroxymyristoyl] N-acetylglucosamine deacetylase / 3-hydroxyacyl-[acyl-carrier-protein] dehydratase: Caka_1611.
4. But-2-enoyl-[acyl-carrier protein] => Butyryl-[acp]. Butyryl-[acp] + NAD+ <=> But-2-enoyl-[acyl-carrier protein] + NADH + H+ (R04429, EC 1.3.1.9). Catalysed by enoyl-[acyl-carrier protein] reductase I: Caka_1902; enoyl-[acyl-carrier protein] reductase / trans-2-enoyl-CoA reductase (NAD+): Caka_1566. Alternatively: Butyryl-[acp] + NADP+ <=> But-2-enoyl-[acyl-carrier protein] + NADPH + H+ (R04430, EC 1.3.1.10). Catalysed by enoyl-[acyl-carrier protein] reductase I: Caka_1902.
5. Butyryl-[acp] + Malonyl-[acyl-carrier protein] => 3-Oxohexanoyl-[acp]. Butyryl-[acp] + Malonyl-[acyl-carrier protein] <=> 3-Oxohexanoyl-[acp] + CO2 + Acyl-carrier protein (R04952, EC 2.3.1.179). Catalysed by 3-oxoacyl-[acyl-carrier-protein] synthase II: Caka_1317, Caka_1850.
6. 3-Oxohexanoyl-[acp] => (3R)-3-Hydroxyhexanoyl-[acyl-carrier protein]. (3R)-3-Hydroxyhexanoyl-[acyl-carrier protein] + NADP+ <=> 3-Oxohexanoyl-[acp] + NADPH + H+ (R04953, EC 1.1.1.100). Catalysed by 3-oxoacyl-[acyl-carrier protein] reductase: Caka_1319, Caka_2377.
7. (3R)-3-Hydroxyhexanoyl-[acyl-carrier protein] => trans-Hex-2-enoyl-[acp]. (3R)-3-Hydroxyhexanoyl-[acyl-carrier protein] <=> trans-Hex-2-enoyl-[acp] + H2O (R04954, EC 4.2.1.59). Catalysed by 3-hydroxyacyl-[acyl-carrier-protein] dehydratase: Caka_1903; UDP-3-O-[3-hydroxymyristoyl] N-acetylglucosamine deacetylase / 3-hydroxyacyl-[acyl-carrier-protein] dehydratase: Caka_1611.
8. trans-Hex-2-enoyl-[acp] => Hexanoyl-[acp]. Hexanoyl-[acp] + NAD+ <=> trans-Hex-2-enoyl-[acp] + NADH + H+ (R04955, EC 1.3.1.9). Catalysed by enoyl-[acyl-carrier protein] reductase I: Caka_1902; enoyl-[acyl-carrier protein] reductase / trans-2-enoyl-CoA reductase (NAD+): Caka_1566. Alternatively: Hexanoyl-[acp] + NADP+ <=> trans-Hex-2-enoyl-[acp] + NADPH + H+ (R04956, EC 1.3.1.10). Catalysed by enoyl-[acyl-carrier protein] reductase I: Caka_1902.
9. Hexanoyl-[acp] + Malonyl-[acyl-carrier protein] => 3-Oxooctanoyl-[acp]. Hexanoyl-[acp] + Malonyl-[acyl-carrier protein] <=> 3-Oxooctanoyl-[acp] + CO2 + Acyl-carrier protein (R04957, EC 2.3.1.179). Catalysed by 3-oxoacyl-[acyl-carrier-protein] synthase II: Caka_1317, Caka_1850.
10. 3-Oxooctanoyl-[acp] => (3R)-3-Hydroxyoctanoyl-[acyl-carrier protein]. (3R)-3-Hydroxyoctanoyl-[acyl-carrier protein] + NADP+ <=> 3-Oxooctanoyl-[acp] + NADPH + H+ (R04536, EC 1.1.1.100). Catalysed by 3-oxoacyl-[acyl-carrier protein] reductase: Caka_1319, Caka_2377.
11. (3R)-3-Hydroxyoctanoyl-[acyl-carrier protein] => trans-Oct-2-enoyl-[acp]. (3R)-3-Hydroxyoctanoyl-[acyl-carrier protein] <=> trans-Oct-2-enoyl-[acp] + H2O (R04537, EC 4.2.1.59). Catalysed by 3-hydroxyacyl-[acyl-carrier-protein] dehydratase: Caka_1903; UDP-3-O-[3-hydroxymyristoyl] N-acetylglucosamine deacetylase / 3-hydroxyacyl-[acyl-carrier-protein] dehydratase: Caka_1611.
12. trans-Oct-2-enoyl-[acp] => Octanoyl-[acp]. Octanoyl-[acp] + NAD+ <=> trans-Oct-2-enoyl-[acp] + NADH + H+ (R04958, EC 1.3.1.9). Catalysed by enoyl-[acyl-carrier protein] reductase I: Caka_1902; enoyl-[acyl-carrier protein] reductase / trans-2-enoyl-CoA reductase (NAD+): Caka_1566. Alternatively: Octanoyl-[acp] + NADP+ <=> trans-Oct-2-enoyl-[acp] + NADPH + H+ (R04959, EC 1.3.1.10). Catalysed by enoyl-[acyl-carrier protein] reductase I: Caka_1902.
13. Octanoyl-[acp] + Malonyl-[acyl-carrier protein] => 3-Oxodecanoyl-[acp]. Octanoyl-[acp] + Malonyl-[acyl-carrier protein] <=> 3-Oxodecanoyl-[acp] + CO2 + Acyl-carrier protein (R04960, EC 2.3.1.179). Catalysed by 3-oxoacyl-[acyl-carrier-protein] synthase II: Caka_1317, Caka_1850.
14. 3-Oxodecanoyl-[acp] => (3R)-3-Hydroxydecanoyl-[acyl-carrier protein]. (3R)-3-Hydroxydecanoyl-[acyl-carrier protein] + NADP+ <=> 3-Oxodecanoyl-[acp] + NADPH (R04534, EC 1.1.1.100). Catalysed by 3-oxoacyl-[acyl-carrier protein] reductase: Caka_1319, Caka_2377.
15. (3R)-3-Hydroxydecanoyl-[acyl-carrier protein] => trans-Dec-2-enoyl-[acp]. (3R)-3-Hydroxydecanoyl-[acyl-carrier protein] <=> trans-Dec-2-enoyl-[acp] + H2O (R04535, EC 4.2.1.59). Catalysed by 3-hydroxyacyl-[acyl-carrier-protein] dehydratase: Caka_1903; UDP-3-O-[3-hydroxymyristoyl] N-acetylglucosamine deacetylase / 3-hydroxyacyl-[acyl-carrier-protein] dehydratase: Caka_1611.
16. trans-Dec-2-enoyl-[acp] => Decanoyl-[acp]. Decanoyl-[acp] + NAD+ <=> trans-Dec-2-enoyl-[acp] + NADH + H+ (R04961, EC 1.3.1.9). Catalysed by enoyl-[acyl-carrier protein] reductase I: Caka_1902; enoyl-[acyl-carrier protein] reductase / trans-2-enoyl-CoA reductase (NAD+): Caka_1566. Alternatively: Decanoyl-[acp] + NADP+ <=> trans-Dec-2-enoyl-[acp] + NADPH + H+ (R04962, EC 1.3.1.10). Catalysed by enoyl-[acyl-carrier protein] reductase I: Caka_1902.
17. Decanoyl-[acp] + Malonyl-[acyl-carrier protein] => 3-Oxododecanoyl-[acp]. Decanoyl-[acp] + Malonyl-[acyl-carrier protein] <=> 3-Oxododecanoyl-[acp] + CO2 + Acyl-carrier protein (R04963, EC 2.3.1.179). Catalysed by 3-oxoacyl-[acyl-carrier-protein] synthase II: Caka_1317, Caka_1850.
18. 3-Oxododecanoyl-[acp] => (3R)-3-Hydroxydodecanoyl-[acyl-carrier protein]. (3R)-3-Hydroxydodecanoyl-[acyl-carrier protein] + NADP+ <=> 3-Oxododecanoyl-[acp] + NADPH + H+ (R04964, EC 1.1.1.100). Catalysed by 3-oxoacyl-[acyl-carrier protein] reductase: Caka_1319, Caka_2377.
19. (3R)-3-Hydroxydodecanoyl-[acyl-carrier protein] => trans-Dodec-2-enoyl-[acp]. (3R)-3-Hydroxydodecanoyl-[acyl-carrier protein] <=> trans-Dodec-2-enoyl-[acp] + H2O (R04965, EC 4.2.1.59). Catalysed by 3-hydroxyacyl-[acyl-carrier-protein] dehydratase: Caka_1903; UDP-3-O-[3-hydroxymyristoyl] N-acetylglucosamine deacetylase / 3-hydroxyacyl-[acyl-carrier-protein] dehydratase: Caka_1611.
20. trans-Dodec-2-enoyl-[acp] => Dodecanoyl-[acyl-carrier protein]. Dodecanoyl-[acyl-carrier protein] + NAD+ <=> trans-Dodec-2-enoyl-[acp] + NADH + H+ (R04724, EC 1.3.1.9). Catalysed by enoyl-[acyl-carrier protein] reductase I: Caka_1902; enoyl-[acyl-carrier protein] reductase / trans-2-enoyl-CoA reductase (NAD+): Caka_1566. Alternatively: Dodecanoyl-[acyl-carrier protein] + NADP+ <=> trans-Dodec-2-enoyl-[acp] + NADPH + H+ (R04725, EC 1.3.1.10). Catalysed by enoyl-[acyl-carrier protein] reductase I: Caka_1902.
21. Dodecanoyl-[acyl-carrier protein] + Malonyl-[acyl-carrier protein] => 3-Oxotetradecanoyl-[acp]. Dodecanoyl-[acyl-carrier protein] + Malonyl-[acyl-carrier protein] <=> 3-Oxotetradecanoyl-[acp] + CO2 + Acyl-carrier protein (R04726, EC 2.3.1.179). Catalysed by 3-oxoacyl-[acyl-carrier-protein] synthase II: Caka_1317, Caka_1850.
22. 3-Oxotetradecanoyl-[acp] => (3R)-3-Hydroxytetradecanoyl-[acyl-carrier protein]. (3R)-3-Hydroxytetradecanoyl-[acyl-carrier protein] + NADP+ <=> 3-Oxotetradecanoyl-[acp] + NADPH + H+ (R04566, EC 1.1.1.100). Catalysed by 3-oxoacyl-[acyl-carrier protein] reductase: Caka_1319, Caka_2377.
23. (3R)-3-Hydroxytetradecanoyl-[acyl-carrier protein] => trans-Tetradec-2-enoyl-[acp]. (3R)-3-Hydroxytetradecanoyl-[acyl-carrier protein] <=> trans-Tetradec-2-enoyl-[acp] + H2O (R04568, EC 4.2.1.59). Catalysed by 3-hydroxyacyl-[acyl-carrier-protein] dehydratase: Caka_1903; UDP-3-O-[3-hydroxymyristoyl] N-acetylglucosamine deacetylase / 3-hydroxyacyl-[acyl-carrier-protein] dehydratase: Caka_1611.
24. trans-Tetradec-2-enoyl-[acp] => Tetradecanoyl-[acp]. Tetradecanoyl-[acp] + NAD+ <=> trans-Tetradec-2-enoyl-[acp] + NADH + H+ (R04966, EC 1.3.1.9). Catalysed by enoyl-[acyl-carrier protein] reductase I: Caka_1902; enoyl-[acyl-carrier protein] reductase / trans-2-enoyl-CoA reductase (NAD+): Caka_1566. Alternatively: Tetradecanoyl-[acp] + NADP+ <=> trans-Tetradec-2-enoyl-[acp] + NADPH + H+ (R04967, EC 1.3.1.10). Catalysed by enoyl-[acyl-carrier protein] reductase I: Caka_1902.
25. Tetradecanoyl-[acp] + Malonyl-[acyl-carrier protein] => 3-Oxohexadecanoyl-[acp]. Tetradecanoyl-[acp] + Malonyl-[acyl-carrier protein] <=> 3-Oxohexadecanoyl-[acp] + CO2 + Acyl-carrier protein (R04968, EC 2.3.1.179). Catalysed by 3-oxoacyl-[acyl-carrier-protein] synthase II: Caka_1317, Caka_1850.
26. 3-Oxohexadecanoyl-[acp] => (3R)-3-Hydroxypalmitoyl-[acyl-carrier protein]. (3R)-3-Hydroxypalmitoyl-[acyl-carrier protein] + NADP+ <=> 3-Oxohexadecanoyl-[acp] + NADPH + H+ (R04543, EC 1.1.1.100). Catalysed by 3-oxoacyl-[acyl-carrier protein] reductase: Caka_1319, Caka_2377.
27. (3R)-3-Hydroxypalmitoyl-[acyl-carrier protein] => trans-Hexadec-2-enoyl-[acp]. (3R)-3-Hydroxypalmitoyl-[acyl-carrier protein] <=> trans-Hexadec-2-enoyl-[acp] + H2O (R04544, EC 4.2.1.59). Catalysed by 3-hydroxyacyl-[acyl-carrier-protein] dehydratase: Caka_1903; UDP-3-O-[3-hydroxymyristoyl] N-acetylglucosamine deacetylase / 3-hydroxyacyl-[acyl-carrier-protein] dehydratase: Caka_1611.
28. trans-Hexadec-2-enoyl-[acp] => Hexadecanoyl-[acp]. Hexadecanoyl-[acp] + NAD+ <=> trans-Hexadec-2-enoyl-[acp] + NADH + H+ (R04969, EC 1.3.1.9). Catalysed by enoyl-[acyl-carrier protein] reductase I: Caka_1902; enoyl-[acyl-carrier protein] reductase / trans-2-enoyl-CoA reductase (NAD+): Caka_1566. Alternatively: Hexadecanoyl-[acp] + NADP+ <=> trans-Hexadec-2-enoyl-[acp] + NADPH + H+ (R04970, EC 1.3.1.10). Catalysed by enoyl-[acyl-carrier protein] reductase I: Caka_1902.

Reaction sequence 2 (genes listed for only part of it)
1. Acetyl-CoA => Malonyl-CoA. ATP + Acetyl-CoA + HCO3- <=> ADP + Orthophosphate + Malonyl-CoA (R00742, EC 6.4.1.2). Catalysed by acetyl-CoA carboxylase, biotin carboxylase subunit: Caka_1864; acetyl-CoA carboxylase carboxyl transferase subunit alpha: Caka_1442; acetyl-CoA carboxylase carboxyl transferase subunit beta: Caka_1971; acetyl-CoA carboxylase biotin carboxyl carrier protein: Caka_1863.
2. Malonyl-CoA => Malonyl-[acyl-carrier protein]. Malonyl-CoA + Acyl-carrier protein <=> CoA + Malonyl-[acyl-carrier protein] (R01626, EC 2.3.1.39). Catalysed by [acyl-carrier-protein] S-malonyltransferase: Caka_0763.
3. From the substrate of step 1: Acetyl-CoA => Acetyl-[acyl-carrier protein]. Reaction R01624. No gene is listed for this step.
4. Acetyl-[acyl-carrier protein] + Malonyl-[acyl-carrier protein] => Acetoacetyl-[acp]. Reaction R04355 (Caka_1317, Caka_1850), as in step 1 of reaction sequence 1.
  Alternative to steps 3-4: Acetyl-CoA + Malonyl-[acyl-carrier protein] => Acetoacetyl-[acp]. Acetyl-CoA + Malonyl-[acyl-carrier protein] <=> Acetoacetyl-[acp] + CoA + CO2 (R10707, EC 2.3.1.180). Catalysed by 3-oxoacyl-[acyl-carrier-protein] synthase III: Caka_2372, Caka_2949.

Further reactions
  Hexadecanoyl-[acp] => 3-Oxostearoyl-[acp]. Hexadecanoyl-[acp] + Malonyl-[acyl-carrier protein] <=> 3-Oxostearoyl-[acp] + Acyl-carrier protein + CO2 (R07762, EC 2.3.1.179). Catalysed by 3-oxoacyl-[acyl-carrier-protein] synthase II: Caka_1317, Caka_1850.
  3-Oxostearoyl-[acp] => (3R)-3-Hydroxyoctadecanoyl-[acyl-carrier protein]. 3-Oxostearoyl-[acp] + NADPH + H+ <=> (3R)-3-Hydroxyoctadecanoyl-[acyl-carrier protein] + NADP+ (R07763, EC 1.1.1.100). Catalysed by 3-oxoacyl-[acyl-carrier protein] reductase: Caka_1319, Caka_2377.
  (3R)-3-Hydroxyoctadecanoyl-[acyl-carrier protein] => (2E)-Octadecenoyl-[acp]. (3R)-3-Hydroxyoctadecanoyl-[acyl-carrier protein] <=> (2E)-Octadecenoyl-[acp] + H2O (R07764, EC 2.3.1.-, 4.2.1.-). Catalysed by 3-hydroxyacyl-[acyl-carrier-protein] dehydratase: Caka_1903.
  (2E)-Octadecenoyl-[acp] => Octadecanoyl-[acyl-carrier protein]. (2E)-Octadecenoyl-[acp] + NADH + H+ <=> Octadecanoyl-[acyl-carrier protein] + NAD+ (R07765, EC 1.3.1.9). Catalysed by enoyl-[acyl-carrier protein] reductase I: Caka_1902.
  Links Stearoyl-CoA and Oleoyl-CoA. Stearoyl-CoA + 2 Ferrocytochrome b5 + Oxygen + 2 H+ <=> Oleoyl-CoA + 2 Ferricytochrome b5 + 2 H2O (R02222, EC 1.14.19.1). Catalysed by stearoyl-CoA desaturase (Delta-9 desaturase): Caka_1530, Caka_2987.

This pathway is Fatty acid metabolism - Coraliomargarita akajimensis.
KEGG pathway caa01212
Class: Pathway map

Modules complete in this genome
  Fatty acid biosynthesis, initiation (M00082)
  Fatty acid biosynthesis, elongation (M00083)
